AGORA2 Cronobacter sakazakii ES35: Nitrogen metabolism
Organism: Cronobacter sakazakii ES35
5 reactions and 4 genes.

reaction | equation | compartment | EC | gene rule | PMID
HAMNOR: NADH:hydroxylamine oxidoreductase | Water + Nicotinamide adenine dinucleotide + Ammonium ⇌ 2 proton + Hydroxylamine + Nicotinamide adenine dinucleotide - reduced | cytosol | - | hcp or UQ1_RS0108915 | -
NODOx: nitric oxide dioxygenase | Nicotinamide adenine dinucleotide - reduced + 2 Nitric oxide + 2 O2 → proton + Nicotinamide adenine dinucleotide + 2 Nitrate | cytosol | 1.14.12.17 | 1159614.3.3273_87.peg | -
NTRARx: nitrate reductase NADH | proton + Nicotinamide adenine dinucleotide - reduced + Nitrate → Water + Nicotinamide adenine dinucleotide + Nitrite | cytosol | 1.7.1.1 | 1159614.3.2517_37.peg | -
NTRARy: nitrate reductase NADPH | proton + Nicotinamide adenine dinucleotide phosphate - reduced + Nitrate → Water + Nicotinamide adenine dinucleotide phosphate + Nitrite | cytosol | 1.7.1.3 | 1159614.3.2517_37.peg | -
NODOy: nitric oxide dioxygenase | Nicotinamide adenine dinucleotide phosphate - reduced + 2 Nitric oxide + 2 O2 → proton + Nicotinamide adenine dinucleotide phosphate + 2 Nitrate | cytosol | 1.14.12.17 | 1159614.3.3273_87.peg | -